Model Exported from COBRA Toolbox (FLAGlab/MetaPeNTACore): Calvin-Benson-Bassham cycle
Organism: an organism or community that the file does not name
7 reactions and 21 genes.
The model file names no subsystems; reactions are grouped by the subsystem or pathway that their identifiers have in BiGG, VMH, KEGG or MetaCyc, so a group may be only a fragment of its pathway.

- D-ribose 5-phosphate ⇌ D-ribulose 5-phosphate in the cytosol. D-Ribose-5-phosphate ketol-isomerase (EC 5.3.1.6), encoded by G_PHVUL.007G036500 [PHVUL.007G036500] or G_PHVUL.006G099800 [PHVUL.006G099800] or G_PHVUL.006G122300 [PHVUL.006G122300] or G_PHVUL.006G100600 [PHVUL.006G100600] or G_PHVUL.002G234600 [PHVUL.002G234600].
- D-ribulose 5-phosphate ⇌ D-xylulose 5-phosphate in the cytosol. D-Ribulose-5-phosphate 3-epimerase (EC 5.1.3.1), encoded by G_PHVUL.003G188800 [PHVUL.003G188800] or G_PHVUL.001G095400 [PHVUL.001G095400].
- ATP + D-ribulose 5-phosphate → H+ + ADP + D-ribulose-1,5-bisphosphate in the cytosol. ATP:D-ribulose-5-phosphate 1-phosphotransferase (EC 2.7.1.19), encoded by G_PHVUL.002G133100 [PHVUL.002G133100].
- H2O + CO2 + D-ribulose-1,5-bisphosphate → 2 H+ + 2 3-phospho-D-glycerate in the cytosol. D-Ribulose 1,5-bisphosphate carboxy-lyase (dimerizing) (EC 4.1.1.39), encoded by G_PHVUL.003G029300 [PHVUL.003G029300] or G_PHVUL.009G144500 [PHVUL.009G144500] or G_PHVUL.011G089000 [PHVUL.011G089000] or G_PHVUL.004G064800 [PHVUL.004G064800] or G_PHVUL.004G073400 [PHVUL.004G073400] or G_PHVUL.004G121633 [PHVUL.004G121633] or G_PHVUL.004G073450 [PHVUL.004G073450].
- glycerone phosphate + D-erythrose 4-phosphate → D-sedoheptulose 1,7-bisphosphate in the cytosol. Sedoheptulose 1,7-bisphosphate D-glyceraldehyde-3-phosphate-lyase (EC 4.1.2.-), no gene assigned.
- H2O + D-sedoheptulose 1,7-bisphosphate → phosphate + D-sedoheptulose 7-phosphate in the cytosol. Sedoheptulose 1,7-bisphosphate 1-phosphohydrolase (EC 3.1.3.37), encoded by G_PHVUL.001G240200 [PHVUL.001G240200].
- H2O + beta-D-fructose 1,6-bisphosphate → phosphate + beta-D-fructofuranose 6-phosphate in the cytosol. D-fructose 1,6-diphosphatase (EC 3.1.3.11), encoded by G_PHVUL.008G112000 [PHVUL.008G112000] or G_PHVUL.004G095800 [PHVUL.004G095800] or G_PHVUL.004G128900 [PHVUL.004G128900] or G_PHVUL.007G079500 [PHVUL.007G079500] or G_PHVUL.002G213400 [PHVUL.002G213400].